Lactobacillus gasseri 202-4 (Tjmoutinho/Lactobacillus): Reactions with no subsystem (part 1 of 2)
Organism: Lactobacillus gasseri
239 reactions and 179 genes.

1. N-Acyl-L-aspartate amidohydrolase, EC 3.5.1.15
   H2O + N-Acyl-L-aspartate <=> L-Aspartate + Carboxylic acid  (cytosol)
   Genes: 630527_._3_._peg_._842

2. aminopeptidase, EC 3.4.13.18
   H2O + gly-asp-L <=> Glycine + L-Aspartate  (cytosol)
   Genes: 630527_._3_._peg_._528 or 630527_._3_._peg_._58

3. Gly-Phe aminopeptidase, EC 3.4.11.2
   H2O + Gly-Phe <=> Glycine + L-Phenylalanine  (cytosol)
   Genes: 630527_._3_._peg_._528 or 630527_._3_._peg_._58

4. aminopeptidase, EC 3.4.13.18
   H2O + L-alanylglycine <=> Glycine + L-Alanine  (cytosol)
   Genes: 630527_._3_._peg_._528 or 630527_._3_._peg_._58

5. Gly-Try aminopeptidase, EC 3.4.11.2
   H2O + Gly-Tyr <=> Glycine + L-Tyrosine  (cytosol)
   Genes: 630527_._3_._peg_._528 or 630527_._3_._peg_._58

6. aminopeptidase, EC 3.4.13.18
   H2O + Gly-Gln <=> Glycine + L-Glutamine  (cytosol)
   Genes: 630527_._3_._peg_._528 or 630527_._3_._peg_._58

7. Gly-Cys aminopeptidase, EC 3.4.11.2
   H2O + Gly-Cys <=> Glycine + L-Cysteine  (cytosol)
   Genes: 630527_._3_._peg_._528 or 630527_._3_._peg_._58

8. methionyl aminopeptidase
   H2O + gly-glu-L <=> L-Glutamate + Glycine  (cytosol)
   Genes: 630527_._3_._peg_._528 or 630527_._3_._peg_._58

9. 10-Formyltetrahydrofolate:L-glutamate ligase (ADP-forming), EC 6.3.2.12, 6.3.2.17
   ATP + L-Glutamate + 10-Formyltetrahydrofolate => ADP + Phosphate + H+ + 10-Formyl-THF-L-glutamate  (cytosol)
   Genes: 630527_._3_._peg_._1397 and 630527_._3_._peg_._1397

10. methionyl aminopeptidase
   H2O + ala-L-glu-L <=> L-Glutamate + L-Alanine  (cytosol)
   Genes: 630527_._3_._peg_._528 or 630527_._3_._peg_._58

11. 4-Hydroxy-L-glutamate:2-oxoglutarate aminotransferase, EC 2.6.1.23
   2-Oxoglutarate + 4-Hydroxy-L-glutamate <=> L-Glutamate + 4-Hydroxy-2-oxoglutarate  (cytosol)
   Genes: 630527_._3_._peg_._1117

12. ATP:L-glutamate 1-phosphotransferase, EC 2.7.2.13
   ATP + L-Glutamate + H+ <=> ADP + L-Glutamyl 1-phosphate  (cytosol)
   Genes: 630527_._3_._peg_._719

13. GramPositiveBiomass auto biomass
   41.2914 ATP + 0.00793966 NAD + 0.00793966 NADP + 0.00793966 CoA + 0.00793966 FAD + 0.00793966 Pyridoxal phosphate + 0.00793966 S-Adenosyl-L-methionine + 0.261005 L-Glutamate + 0.00793966 Heme + 0.00793966 Mn2+ + 0.409331 Glycine + 0.00793966 Zn2+ + 0.267561 L-Alanine + 0.0424026 GTP + 0.323695 L-Lysine + 0.148326 L-Aspartate + 0.00793966 GSH + 0.00793966 Sulfate + 0.193398 L-Arginine + 0.0261242 CTP + 0.261005 L-Glutamine + 0.216753 L-Serine + 0.00793966 TPP + 0.00793966 Cu2+ + 0.113498 L-Methionine + 0.0282247 UTP + 0.00793966 Ca2+ + 0.0544956 L-Tryptophan + 0.176189 L-Phenylalanine + 41.257 H+ + 0.11104 L-Tyrosine + 0.056954 L-Cysteine + 0.00793966 Tetrahydrofolate + 0.00793966 Cl- + 0.34746 L-Leucine + 0.0174973 dATP + 0.00793966 Putrescine + 0.0819482 L-Histidine + 0.161028 L-Proline + 0.148326 L-Asparagine + 0.00793966 Co2+ + 0.307716 L-Valine + 0.186842 L-Threonine + 0.00793966 Calomide + 0.00793966 10-Formyltetrahydrofolate + 0.00793966 K+ + 0.00793966 Riboflavin + 0.00938028 dGTP + 0.00793966 Mg + 0.00793966 Spermidine + 0.270429 L-Isoleucine + 0.00793966 5-Methyltetrahydrofolate + 0.00938028 dCTP + 0.0174973 TTP + 0.00793966 Siroheme + 0.00180606 Bactoprenyl diphosphate + 0.00793966 Fe2+ + 0.00793966 fe3 + 0.00180606 tcam + 0.00793966 ACP + 0.00793966 2-Demethylmenaquinone 8 + 0.00793966 Menaquinone 8 + 0.00858713 phosphatidylethanolamine dioctadecanoyl + 0.00858713 Phosphatidylglycerol dioctadecanoyl + 0.00793966 Ubiquinone-8 + 0.00180606 Peptidoglycan polymer (n subunits) + 0.00180606 glycerol teichoic acid (n=45), linked, unsubstituted + 0.00180606 glycerol teichoic acid (n=45), linked, D-ala substituted + 0.00180606 glycerol teichoic acid (n=45), linked, glucose substituted + 0.00858713 Diisoheptadecanoylphosphatidylethanolamine + 0.00858713 Dianteisoheptadecanoylphosphatidylethanolamine + 0.00858713 Diisoheptadecanoylphosphatidylglycerol + 0.00858713 Dianteisoheptadecanoylphosphatidylglycerol + 0.00180606 Stearoyllipoteichoic acid (n=24), linked, unsubstituted + 0.00180606 Isoheptadecanoyllipoteichoic acid (n=24), linked, unsubstituted + 0.00180606 Anteisoheptadecanoyllipoteichoic acid (n=24), linked, unsubstituted + 0.00180606 Stearoyllipoteichoic acid (n=24), linked, glucose substituted + 0.00180606 Isoheptadecanoyllipoteichoic acid (n=24), linked, glucose substituted + 0.00180606 Anteisoheptadecanoyllipoteichoic acid (n=24), linked, glucose substituted + 0.00180606 Stearoyllipoteichoic acid (n=24), linked, N-acetyl-D-glucosamine + 0.00180606 Isoheptadecanoyllipoteichoic acid (n=24), linked, N-acetyl-D-glucosamine + 0.00180606 Anteisoheptadecanoyllipoteichoic acid (n=24), linked, N-acetyl-D-glucosamine + 0.00180606 Stearoyllipoteichoic acid (n=24), linked, D-alanine substituted + 0.00180606 Isoheptadecanoyllipoteichoic acid (n=24), linked, D-alanine substituted + 0.00180606 Anteisoheptadecanoyllipoteichoic acid (n=24), linked, D-alanine substituted + 0.00858713 Stearoylcardiolipin (B. subtilis) + 0.00858713 Isoheptadecanoylcardiolipin (B. subtilis) + 0.00858713 Anteisoheptadecanoylcardiolipin (B. subtilis) + Protein biosynthesis + DNA replication + RNA transcription => 45.354 H2O + 41.257 ADP + 41.2491 Phosphate + 0.184901 PPi + 0.00793966 Dimethylbenzimidazole + 0.00793966 Cobinamide + Biomass + 0.00793966 apo-ACP + 0.00722423 Peptidoglycan polymer (n-1 subunits)  (cytosol)

14. Peptidoglycan subunit synthesis
   Undecaprenyl-diphospho-N-acetylmuramoyl--N-acetylglucosamine-L-ala-D-glu-meso-2-6-diaminopimeloyl-D-ala-D-ala + Peptidoglycan polymer (n-1 subunits) <=> Bactoprenyl diphosphate + Peptidoglycan polymer (n subunits)  (cytosol)
   Genes: 630527_._3_._peg_._1304 or 630527_._3_._peg_._1544 or 630527_._3_._peg_._1676

15. Teichoic acid (unsubstituted) export, EC 3.6.3.40
   Prenol-45n teichoic acid + Peptidoglycan polymer (n-1 subunits) => H+ + Undecaprenylphosphate + glycerol teichoic acid (n=45), linked, unsubstituted  (cytosol)

16. Teichoic acid (glucose substituted) export, EC 3.6.3.40
   Prenol-45n teichoic acid-glucose substituted + Peptidoglycan polymer (n-1 subunits) => H+ + Undecaprenylphosphate + glycerol teichoic acid (n=45), linked, glucose substituted  (cytosol)

17. Teichoic acid (D-alanine substituted) export, EC 3.6.3.40
   Prenol-45n teichoic acid-alanine substituted + Peptidoglycan polymer (n-1 subunits) => H+ + Undecaprenylphosphate + glycerol teichoic acid (n=45), linked, D-ala substituted  (cytosol)

18. methionyl aminopeptidase
   H2O + ala-L-Thr-L <=> L-Alanine + L-Threonine  (cytosol)
   Genes: 630527_._3_._peg_._528 or 630527_._3_._peg_._58

19. aminopeptidase, EC 3.4.13.18
   H2O + Ala-Gln <=> L-Alanine + L-Glutamine  (cytosol)
   Genes: 630527_._3_._peg_._528 or 630527_._3_._peg_._58

20. aminopeptidase, EC 3.4.13.18
   H2O + ala-L-asp-L <=> L-Alanine + L-Aspartate  (cytosol)
   Genes: 630527_._3_._peg_._528 or 630527_._3_._peg_._58

21. aminopeptidase, EC 3.4.13.18
   H2O + Ala-His <=> L-Alanine + L-Histidine  (cytosol)
   Genes: 630527_._3_._peg_._528 or 630527_._3_._peg_._58

22. methionyl aminopeptidase
   H2O + H+ + met-L-ala-L <=> L-Alanine + L-Methionine  (cytosol)
   Genes: 630527_._3_._peg_._528 or 630527_._3_._peg_._58

23. aminopeptidase, EC 3.4.13.18
   H2O + Gly-Met <=> Glycine + L-Methionine  (cytosol)
   Genes: 630527_._3_._peg_._528 or 630527_._3_._peg_._58

24. Gly-Leu aminopeptidase, EC 3.4.11.2
   H2O + Gly-Leu <=> Glycine + L-Leucine  (cytosol)
   Genes: 630527_._3_._peg_._528 or 630527_._3_._peg_._58

25. Glycodeoxycholate amidohydrolase, EC 3.5.1.24
   H2O + Glycodeoxycholate <=> Glycine + Deoxycholate  (cytosol)
   Genes: 630527_._3_._peg_._1609

26. methionyl aminopeptidase
   H2O + gly-asn-L <=> Glycine + L-Asparagine  (cytosol)
   Genes: 630527_._3_._peg_._528 or 630527_._3_._peg_._58

27. Taurodeoxycholate amidohydrolase, EC 3.5.1.24
   H2O + Taurodeoxycholate <=> Taurine + Deoxycholate  (cytosol)
   Genes: 630527_._3_._peg_._1609

28. thiazole phosphate synthesis
   ATP + L-Tyrosine + L-Cysteine + 1-deoxy-D-xylulose5-phosphate => H2O + CO2 + PPi + AMP + L-Alanine + 2 H+ + 4-Methyl-5--2-phosphoethyl-thiazole + 4-Hydroxy-benzylalcohol  (cytosol)
   Genes: 630527_._3_._peg_._1424

29. O-Acylcarnitine acylhydrolase, EC 3.1.1.28
   H2O + O-Acylcarnitine <=> Carboxylic acid + H+ + Carnitine  (cytosol)
   Genes: 630527_._3_._peg_._1043

30. rxn07056, EC 3.5.1.1, 3.5.1.12, 3.5.1.19
   H2O + Amide <=> NH3 + Carboxylic acid  (cytosol)
   Genes: 630527_._3_._peg_._1750 or 630527_._3_._peg_._437

31. isohexadecanoyl-lipoteichoic acid synthesis (n=24), linked, unsubstituted, EC 2.7.8.12
   24 CDPglycerol + Diglucosyl-1,2 diisohexadecanoylglycerol <=> 24 CMP + 24 H+ + Isohexadecanoyllipoteichoic acid (n=24), linked, unsubstituted  (cytosol)
   Genes: 630527_._3_._peg_._1614

32. isohexadecanoyl-lipoteichoic acid synthesis (n=24), unlinked, D-alanine substituted
   24 ATP + 24 D-Alanine + Isohexadecanoyllipoteichoic acid (n=24), linked, unsubstituted => 24 PPi + 24 AMP + 48 H+ + Isohexadecanoyllipoteichoic acid (n=24), linked, D-alanine substituted  (cytosol)
   Genes: 630527_._3_._peg_._429 or 630527_._3_._peg_._430

33. isohexadecanoyl-lipoteichoic acid synthesis (n=24), linked, glucose substituted, EC 2.4.1.52
   24 UDP-glucose + Isohexadecanoyllipoteichoic acid (n=24), linked, unsubstituted <=> 24 UDP + Isohexadecanoyllipoteichoic acid (n=24), linked, glucose substituted  (cytosol)
   Genes: 630527_._3_._peg_._1621

34. (S,S)-Butane-2,3-diol:NAD+ oxidoreductase
   NAD + (S,S)-2,3-Butanediol <=> NADH + H+ + (S)-Acetoin  (cytosol)
   Genes: 630527_._3_._peg_._486

35. DNA replication
   => DNA replication  (cytosol)
   Genes: (630527_._3_._peg_._190 or 630527_._3_._peg_._789) and 630527_._3_._peg_._1075 and 630527_._3_._peg_._1081 and 630527_._3_._peg_._1223 and 630527_._3_._peg_._1608 and 630527_._3_._peg_._1701 and 630527_._3_._peg_._1702 and 630527_._3_._peg_._196 and 630527_._3_._peg_._197 and 630527_._3_._peg_._204 and 630527_._3_._peg_._554 and 630527_._3_._peg_._71 and 630527_._3_._peg_._808 and 630527_._3_._peg_._809 and 630527_._3_._peg_._812 and 630527_._3_._peg_._813 and 630527_._3_._peg_._815 and 630527_._3_._peg_._908 and 630527_._3_._peg_._93

36. ATP:D-ribose-5-phosphate 1-phosphotransferase, EC 2.7.1.18
   ATP + H+ + ribose-5-phosphate <=> ADP + Ribose 1,5-bisphosphate  (cytosol)
   Genes: 630527_._3_._peg_._1129

37. isohexadecanoyl-phosphatidate cytidylyltransferase, EC 2.7.7.41
   CTP + 1,2-diisohexadecanoyl-sn-glycerol 3-phosphate <=> PPi + H+ + CDP-1,2-diisohexadecanoylglycerol  (cytosol)
   Genes: 630527_._3_._peg_._118

38. isohexadecanoyl-CDPdiacylglycerol:sn-glycerol-3-phosphate 3-phosphatidyltransferase, EC 2.7.8.5
   Glycerol-3-phosphate + CDP-1,2-diisohexadecanoylglycerol <=> CMP + Diisohexadecanoylphosphatidylglycerophosphate  (cytosol)
   Genes: 630527_._3_._peg_._1505

39. rxn03463, EC 2.4.99.8
   CMP-N-acetylneuraminate + GT1a <=> CMP + H+ + GQ1  (cytosol)
   Genes: 630527_._3_._peg_._65

40. ATP:nucleoside-phosphate phosphotransferase, EC 2.7.4.4
   ATP + Nucleoside phosphate <=> ADP + NDP  (cytosol)
   Genes: 630527_._3_._peg_._69

41. CDP-diacylglycerol synthetase (n-C14:1), EC 2.7.7.41
   CTP + 1,2-ditetradec-7-enoyl-sn-glycerol 3-phosphate <=> PPi + H+ + CDP-1,2-ditetradec-7-enoylglycerol  (cytosol)
   Genes: 630527_._3_._peg_._118

42. Phosphatidylglycerol synthase (n-C14:1), EC 2.7.8.5
   Glycerol-3-phosphate + CDP-1,2-ditetradec-7-enoylglycerol <=> CMP + Phosphatidylglycerophosphate ditetradec-7-enoyl  (cytosol)
   Genes: 630527_._3_._peg_._1505

43. Glycerophosphodiester phosphodiesterase (Glycerophosphoglycerol), EC 3.1.4.46
   H2O + Glycerophosphoglycerol <=> H+ + Glycerol-3-phosphate + Glycerol  (cytosol)
   Genes: 630527_._3_._peg_._1199 or 630527_._3_._peg_._1306

44. isopentadecanoyl-CDPdiacylglycerol:sn-glycerol-3-phosphate 3-phosphatidyltransferase, EC 2.7.8.5
   Glycerol-3-phosphate + CDP-1,2-diisopentadecanoylglycerol <=> CMP + Diisopentadecanoylphosphatidylglycerophosphate  (cytosol)
   Genes: 630527_._3_._peg_._1505

45. anteisopentadecanoyl-CDPdiacylglycerol:sn-glycerol-3-phosphate 3-phosphatidyltransferase, EC 2.7.8.5
   Glycerol-3-phosphate + CDP-1,2-dianteisopentadecanoylglycerol <=> CMP + Dianteisopentadecanoylphosphatidylglycerophosphate  (cytosol)
   Genes: 630527_._3_._peg_._1505

46. Phosphatidylglycerol synthase (n-C16:0), EC 2.7.8.5
   Glycerol-3-phosphate + CDP-1,2-dihexadecanoylglycerol <=> CMP + Phosphatidylglycerophosphate dihexadecanoyl  (cytosol)
   Genes: 630527_._3_._peg_._1505

47. Phosphatidylglycerol synthase (n-C18:1), EC 2.7.8.5
   Glycerol-3-phosphate + CDP-1,2-dioctadec-11-enoylglycerol <=> CMP + Phosphatidylglycerophosphate dioctadec-11-enoyl  (cytosol)
   Genes: 630527_._3_._peg_._1505

48. Phosphatidylglycerol synthase (n-C18:0), EC 2.7.8.5
   Glycerol-3-phosphate + CDP-1,2-dioctadecanoylglycerol <=> CMP + Phosphatidylglycerophosphate dioctadecanoyl  (cytosol)
   Genes: 630527_._3_._peg_._1505

49. anteisoheptadecanoyl-CDPdiacylglycerol:sn-glycerol-3-phosphate 3-phosphatidyltransferase, EC 2.7.8.5
   Glycerol-3-phosphate + CDP-1,2-dianteisoheptadecanoylglycerol <=> CMP + Dianteisoheptadecanoylphosphatidylglycerophosphate  (cytosol)
   Genes: 630527_._3_._peg_._1505

50. anteisoheptadecanoyl-Phosphatidylglycerophosphate phosphohydrolase, EC 3.1.3.27
   H2O + Dianteisoheptadecanoylphosphatidylglycerophosphate => Phosphate + H+ + Dianteisoheptadecanoylphosphatidylglycerol  (cytosol)

51. anteisoheptadecanoyl-cardiolipin synthase
   2 Dianteisoheptadecanoylphosphatidylglycerol => Glycerol + Anteisoheptadecanoylcardiolipin (B. subtilis)  (cytosol)

52. Phosphatidylglycerol synthase (n-C14:0), EC 2.7.8.5
   Glycerol-3-phosphate + CDP-1,2-ditetradecanoylglycerol <=> CMP + Phosphatidylglycerophosphate ditetradecanoyl  (cytosol)
   Genes: 630527_._3_._peg_._1505

53. isoheptadecanoyl-CDPdiacylglycerol:sn-glycerol-3-phosphate 3-phosphatidyltransferase, EC 2.7.8.5
   Glycerol-3-phosphate + CDP-1,2-diisoheptadecanoylglycerol <=> CMP + Diisoheptadecanoylphosphatidylglycerophosphate  (cytosol)
   Genes: 630527_._3_._peg_._1505

54. isoheptadecanoyl-Phosphatidylglycerophosphate phosphohydrolase, EC 3.1.3.27
   H2O + Diisoheptadecanoylphosphatidylglycerophosphate => Phosphate + H+ + Diisoheptadecanoylphosphatidylglycerol  (cytosol)

55. isoheptadecanoyl-cardiolipin synthase
   2 Diisoheptadecanoylphosphatidylglycerol => Glycerol + Isoheptadecanoylcardiolipin (B. subtilis)  (cytosol)

56. isotetradecanoyl-CDPdiacylglycerol:sn-glycerol-3-phosphate 3-phosphatidyltransferase, EC 2.7.8.5
   Glycerol-3-phosphate + CDP-1,2-diisotetradecanoylglycerol <=> CMP + Diisotetradecanoylphosphatidylglycerophosphate  (cytosol)
   Genes: 630527_._3_._peg_._1505

57. Phosphatidylglycerol synthase (n-C12:0), EC 2.7.8.5
   Glycerol-3-phosphate + CDP-1,2-didodecanoylglycerol <=> CMP + Phosphatidylglycerophosphate didodecanoyl  (cytosol)
   Genes: 630527_._3_._peg_._1505

58. Phosphatidylglycerol synthase (n-C16:1), EC 2.7.8.5
   Glycerol-3-phosphate + CDP-1,2-dihexadec-9-enoylglycerol <=> CMP + Phosphatidylglycerophosphate dihexadec-9-enoyl  (cytosol)
   Genes: 630527_._3_._peg_._1505

59. isoheptadecanoyl-glycerol-3-phosphate O-acyltransferase, EC 2.3.1.15
   Glycerol-3-phosphate + fa11coa => CoA + 1-isoheptadecanoyl-sn-glycerol 3-phosphate  (cytosol)

60. isoheptadecanoyl-1-acylglycerol-3-phosphate O-acyltransferase, EC 2.3.1.51
   fa11coa + 1-isoheptadecanoyl-sn-glycerol 3-phosphate => CoA + H+ + 1,2-diisoheptadecanoyl-sn-glycerol 3-phosphate  (cytosol)

61. isoheptadecanoyl-phosphatidate cytidylyltransferase, EC 2.7.7.41
   CTP + 1,2-diisoheptadecanoyl-sn-glycerol 3-phosphate <=> PPi + H+ + CDP-1,2-diisoheptadecanoylglycerol  (cytosol)
   Genes: 630527_._3_._peg_._118

62. isoheptadecanoyl-CDPdiacylglycerol-serine O-phosphatidyltransferase, EC 2.7.8.8
   L-Serine + CDP-1,2-diisoheptadecanoylglycerol => CMP + 2 H+ + Diisoheptadecanoylphosphatidylserine  (cytosol)

63. isoheptadecanoyl-phosphatidylserine decarboxylase, EC 4.1.1.65
   2 H+ + Diisoheptadecanoylphosphatidylserine => CO2 + Diisoheptadecanoylphosphatidylethanolamine  (cytosol)

64. isoheptadecanoyl-phosphatidic acid phosphatase, EC 3.1.3.4
   H2O + 1,2-diisoheptadecanoyl-sn-glycerol 3-phosphate => Phosphate + H+ + 1,2-Diisoheptadecanoyl-sn-glycerol  (cytosol)

65. isoheptadecanoyl-UDP-glucosyltransferase (monoglucosyl)
   UDP-glucose + 1,2-Diisoheptadecanoyl-sn-glycerol => UDP + Monoglucosyl-1,2 diisoheptadecanoylglycerol  (cytosol)

66. isoheptadecanoyl-UDP-glucosyltransferase (diglucosyl)
   UDP-glucose + Monoglucosyl-1,2 diisoheptadecanoylglycerol => UDP + Diglucosyl-1,2 diisoheptadecanoylglycerol  (cytosol)

67. isoheptadecanoyl-lipoteichoic acid synthesis (n=24), linked, unsubstituted, EC 2.7.8.12
   24 CDPglycerol + Diglucosyl-1,2 diisoheptadecanoylglycerol <=> 24 CMP + 24 H+ + Isoheptadecanoyllipoteichoic acid (n=24), linked, unsubstituted  (cytosol)
   Genes: 630527_._3_._peg_._1614

68. isoheptadecanoyl-lipoteichoic acid synthesis (n=24), linked, glucose substituted, EC 2.4.1.52
   24 UDP-glucose + Isoheptadecanoyllipoteichoic acid (n=24), linked, unsubstituted <=> 24 UDP + Isoheptadecanoyllipoteichoic acid (n=24), linked, glucose substituted  (cytosol)
   Genes: 630527_._3_._peg_._1621

69. isoheptadecanoyl-lipoteichoic acid synthesis (n=24), unlinked, D-alanine substituted
   24 ATP + 24 D-Alanine + Isoheptadecanoyllipoteichoic acid (n=24), linked, unsubstituted => 24 PPi + 24 AMP + 48 H+ + Isoheptadecanoyllipoteichoic acid (n=24), linked, D-alanine substituted  (cytosol)
   Genes: 630527_._3_._peg_._429 or 630527_._3_._peg_._430

70. isoheptadecanoyl-lipoteichoic acid synthesis (n=24), linked, N-acetylglucosamine substituted, EC 2.7.8.-
   24 UDP-N-acetylglucosamine + Isoheptadecanoyllipoteichoic acid (n=24), linked, unsubstituted => 24 UDP + Isoheptadecanoyllipoteichoic acid (n=24), linked, N-acetyl-D-glucosamine  (cytosol)

71. anteisoheptadecanoyl-glycerol-3-phosphate O-acyltransferase, EC 2.3.1.15
   Glycerol-3-phosphate + fa12coa => CoA + 1-anteisoheptadecanoyl-sn-glycerol 3-phosphate  (cytosol)

72. anteisoheptadecanoyl-1-acylglycerol-3-phosphate O-acyltransferase, EC 2.3.1.51
   fa12coa + 1-anteisoheptadecanoyl-sn-glycerol 3-phosphate => CoA + H+ + 1,2-dianteisoheptadecanoyl-sn-glycerol 3-phosphate  (cytosol)

73. anteisoheptadecanoyl-phosphatidate cytidylyltransferase, EC 2.7.7.41
   CTP + 1,2-dianteisoheptadecanoyl-sn-glycerol 3-phosphate <=> PPi + H+ + CDP-1,2-dianteisoheptadecanoylglycerol  (cytosol)
   Genes: 630527_._3_._peg_._118

74. anteisoheptadecanoyl-CDPdiacylglycerol-serine O-phosphatidyltransferase, EC 2.7.8.8
   L-Serine + CDP-1,2-dianteisoheptadecanoylglycerol => CMP + 2 H+ + Dianteisoheptadecanoylphosphatidylserine  (cytosol)

75. anteisoheptadecanoyl-phosphatidylserine decarboxylase, EC 4.1.1.65
   2 H+ + Dianteisoheptadecanoylphosphatidylserine => CO2 + Dianteisoheptadecanoylphosphatidylethanolamine  (cytosol)

76. anteisoheptadecanoyl-phosphatidic acid phosphatase, EC 3.1.3.4
   H2O + 1,2-dianteisoheptadecanoyl-sn-glycerol 3-phosphate => Phosphate + H+ + 1,2-Dianteisoheptadecanoyl-sn-glycerol  (cytosol)

77. anteisoheptadecanoyl-UDP-glucosyltransferase (monoglucosyl)
   UDP-glucose + 1,2-Dianteisoheptadecanoyl-sn-glycerol => UDP + Monoglucosyl-1,2 dianteisoheptadecanoylglycerol  (cytosol)

78. anteisoheptadecanoyl-UDP-glucosyltransferase (diglucosyl)
   UDP-glucose + Monoglucosyl-1,2 dianteisoheptadecanoylglycerol => UDP + Diglucosyl-1,2 dianteisoheptadecanoylglycerol  (cytosol)

79. anteisoheptadecanoyl-lipoteichoic acid synthesis (n=24), linked, unsubstituted, EC 2.7.8.12
   24 CDPglycerol + Diglucosyl-1,2 dianteisoheptadecanoylglycerol <=> 24 CMP + 24 H+ + Anteisoheptadecanoyllipoteichoic acid (n=24), linked, unsubstituted  (cytosol)
   Genes: 630527_._3_._peg_._1614

80. anteisoheptadecanoyl-lipoteichoic acid synthesis (n=24), linked, glucose substituted, EC 2.4.1.52
   24 UDP-glucose + Anteisoheptadecanoyllipoteichoic acid (n=24), linked, unsubstituted <=> 24 UDP + Anteisoheptadecanoyllipoteichoic acid (n=24), linked, glucose substituted  (cytosol)
   Genes: 630527_._3_._peg_._1621

81. anteisoheptadecanoyl-lipoteichoic acid synthesis (n=24), unlinked, D-alanine substituted
   24 ATP + 24 D-Alanine + Anteisoheptadecanoyllipoteichoic acid (n=24), linked, unsubstituted => 24 PPi + 24 AMP + 48 H+ + Anteisoheptadecanoyllipoteichoic acid (n=24), linked, D-alanine substituted  (cytosol)
   Genes: 630527_._3_._peg_._429 or 630527_._3_._peg_._430

82. anteisoheptadecanoyl-lipoteichoic acid synthesis (n=24), linked, N-acetylglucosamine substituted, EC 2.7.8.-
   24 UDP-N-acetylglucosamine + Anteisoheptadecanoyllipoteichoic acid (n=24), linked, unsubstituted => 24 UDP + Anteisoheptadecanoyllipoteichoic acid (n=24), linked, N-acetyl-D-glucosamine  (cytosol)

83. Lysophospholipase L2 (2-acylglycerophosphotidate, n-C18:0), EC 3.1.1.5
   2 H+ + Glycerol-3-phosphate + ocdca => H2O + 2-octadecanoyl-sn-glycerol 3-phosphate  (cytosol)

84. Phospholipase A1 (phosphatidate, n-C18:0) (periplasm), EC 3.1.1.32
   H+ + ocdca + 2-octadecanoyl-sn-glycerol 3-phosphate => H2O + 1,2-dioctadecanoyl-sn-glycerol 3-phosphate  (cytosol)

85. CDP-diacylglycerol synthetase (n-C18:0), EC 2.7.7.41
   CTP + 1,2-dioctadecanoyl-sn-glycerol 3-phosphate <=> PPi + H+ + CDP-1,2-dioctadecanoylglycerol  (cytosol)
   Genes: 630527_._3_._peg_._118

86. Phosphatidate phosphatase (n-C18:0), EC 3.1.3.4
   H2O + 1,2-dioctadecanoyl-sn-glycerol 3-phosphate => Phosphate + H+ + 1,2-Diacyl-sn-glycerol dioctadecanoyl  (cytosol)

87. stearoyl-UDP-glucosyltransferase (monoglucosyl)
   UDP-glucose + 1,2-Diacyl-sn-glycerol dioctadecanoyl => UDP + Monoglucosyl-1,2 distearoylglycerol  (cytosol)

88. stearoyl-UDP-glucosyltransferase (diglucosyl)
   UDP-glucose + Monoglucosyl-1,2 distearoylglycerol => UDP + Diglucosyl-1,2 distearoylglycerol  (cytosol)

89. stearoyl-lipoteichoic acid synthesis (n=24), linked, unsubstituted, EC 2.7.8.12
   24 CDPglycerol + Diglucosyl-1,2 distearoylglycerol <=> 24 CMP + 24 H+ + Stearoyllipoteichoic acid (n=24), linked, unsubstituted  (cytosol)
   Genes: 630527_._3_._peg_._1614

90. stearoyl-lipoteichoic acid synthesis (n=24), linked, glucose substituted, EC 2.4.1.52
   24 UDP-glucose + Stearoyllipoteichoic acid (n=24), linked, unsubstituted <=> 24 UDP + Stearoyllipoteichoic acid (n=24), linked, glucose substituted  (cytosol)
   Genes: 630527_._3_._peg_._1621

91. stearoyl-lipoteichoic acid synthesis (n=24), unlinked, D-alanine substituted
   24 ATP + 24 D-Alanine + Stearoyllipoteichoic acid (n=24), linked, unsubstituted => 24 PPi + 24 AMP + 48 H+ + Stearoyllipoteichoic acid (n=24), linked, D-alanine substituted  (cytosol)
   Genes: 630527_._3_._peg_._429 or 630527_._3_._peg_._430

92. stearoyl-lipoteichoic acid synthesis (n=24), linked, N-acetylglucosamine substituted, EC 2.7.8.-
   24 UDP-N-acetylglucosamine + Stearoyllipoteichoic acid (n=24), linked, unsubstituted => 24 UDP + Stearoyllipoteichoic acid (n=24), linked, N-acetyl-D-glucosamine  (cytosol)

93. NADH dehydrogenase (menaquinone-8 & 0 protons), EC 1.6.5.3
   NADH + H+ + Menaquinone 8 => NAD + Menaquinol 8  (cytosol)
   Genes: 630527_._3_._peg_._1455

94. quinone reductase, EC 1.6.5.2, 1.6.5.3
   NADH + H+ + 2-Demethylmenaquinone 8 <=> NAD + 2-Demethylmenaquinol 8  (cytosol)
   Genes: 630527_._3_._peg_._1455

95. rxn03185, EC 2.4.99.8
   CMP-N-acetylneuraminate + GD1a <=> CMP + H+ + GT1b  (cytosol)
   Genes: 630527_._3_._peg_._65

96. rxn02687, EC 1.1.1.379, 1.2.1.-
   NAD + (R)-Mandelate <=> NADH + H+ + Benzoylformate  (cytosol)
   Genes: 630527_._3_._peg_._833 or 630527_._3_._peg_._834

97. 2-Aryl-2-methylmalonate carboxy-lyase, EC 4.1.1.76
   H+ + 2-Aryl-2-methylmalonate <=> CO2 + 2-Arylpropionate  (cytosol)
   Genes: 630527_._3_._peg_._223

98. ATP:sedoheptulose 1-phosphotransferase, EC 2.7.1.3
   ATP + Volemulose <=> ADP + Sedoheptulose 1-phosphate  (cytosol)
   Genes: 630527_._3_._peg_._753

99. reduced-riboflavin:NAD+ oxidoreductase, EC 1.5.1.30, 1.5.1.41
   NADH + 2 H+ + Riboflavin <=> NAD + Reduced riboflavin  (cytosol)
   Genes: 630527_._3_._peg_._62

100. NAD kinase (dTTP), EC 2.7.1.23
   NAD + TTP <=> NADP + H+ + dTDP  (cytosol)
   Genes: 630527_._3_._peg_._1039

101. methionyl aminopeptidase
   H2O + gly-pro-L => Glycine + L-Proline  (cytosol)
   Genes: 630527_._3_._peg_._528 or 630527_._3_._peg_._58

102. isotetradecanoyl-phosphatidate cytidylyltransferase, EC 2.7.7.41
   CTP + 1,2-diisotetradecanoyl-sn-glycerol 3-phosphate <=> PPi + H+ + CDP-1,2-diisotetradecanoylglycerol  (cytosol)
   Genes: 630527_._3_._peg_._118

103. lactate oxidation, EC 1.1.2.3
   L-Lactate + Ubiquinone-8 => Pyruvate + Ubiquinol-8  (cytosol)
   Genes: 630527_._3_._peg_._1003 or 630527_._3_._peg_._159 or 630527_._3_._peg_._1627 or 630527_._3_._peg_._255

104. Citramalyl-CoA hydro-lyase, EC 4.2.1.56
   Citramalyl-CoA <=> H2O + Itaconyl-CoA  (cytosol)
   Genes: 630527_._3_._peg_._1756

105. Biuret amidohydrolase, EC 3.5.1.84
   H2O + H+ + Biuret <=> CO2 + NH3 + Urea  (cytosol)
   Genes: 630527_._3_._peg_._248 or 630527_._3_._peg_._918

106. Undecaprenyl-diphospho-N-acetylmuramoyl-(N-acetylglucosamine)-, EC 6.3.1.2
   ATP + NH3 + Undecaprenyl-diphospho-N-acetylmuramoyl-(N-acetylglucosamine)-L-alanyl-D-glutamyl-L-lysyl-D-alanyl-D-alanine => ADP + Phosphate + H+ + Undecaprenyl-diphospho-N-acetylmuramoyl-(N-acetylglucosamine)-L-alanyl-D-glutaminyl-L-lysyl-D-alanyl-D-alanine  (cytosol)
   Genes: 630527_._3_._peg_._1260

107. guanylate kinase (GMP:dATP)
   H+ + dATP + GMP <=> GDP + dADP  (cytosol)
   Genes: 630527_._3_._peg_._69

108. rxn03282, EC 1.1.1.1
   NAD + 5beta-Cholestane-3alpha,7alpha,26-triol <=> NADH + H+ + 3alpha,7alpha-Dihydroxy-5beta-cholestan-26-al  (cytosol)
   Genes: 630527_._3_._peg_._495

109. Isomaltose 6-alpha-D-glucanohydrolase, EC 3.2.1.10
   H2O + Brachiose => 2 D-Glucose  (cytosol)
   Genes: 630527_._3_._peg_._356

110. Maltodextrin glucosidase (maltopentaose)
   H2O + Maltopentaose <=> D-Glucose + Maltotetraose  (cytosol)
   Genes: 630527_._3_._peg_._356

111. Maltodextrin glucosidase (maltohexaose)
   H2O + Maltohexaose <=> D-Glucose + Maltopentaose  (cytosol)
   Genes: 630527_._3_._peg_._356

112. Maltodextrin glucosidase (maltotetraose)
   H2O + Maltotetraose <=> D-Glucose + Amylotriose  (cytosol)
   Genes: 630527_._3_._peg_._356

113. D-glucose aldose-ketose-isomerase, EC 5.3.1.5
   D-Glucose <=> D-Fructose  (cytosol)
   Genes: 630527_._3_._peg_._1124

114. ATP:D-fructose 6-phosphotransferase, EC 2.7.1.1, 2.7.1.4
   ATP + D-Fructose <=> ADP + H+ + D-fructose-6-phosphate  (cytosol)
   Genes: 630527_._3_._peg_._821

115. ITP:D-fructose-6-phosphate 1-phosphotransferase, EC 2.7.1.11
   ITP + D-fructose-6-phosphate <=> H+ + IDP + D-fructose-1,6-bisphosphate  (cytosol)
   Genes: 630527_._3_._peg_._256 or 630527_._3_._peg_._257

116. UTP:D-fructose-6-phosphate 1-phosphotransferase, EC 2.7.1.11
   UTP + D-fructose-6-phosphate <=> UDP + H+ + D-fructose-1,6-bisphosphate  (cytosol)
   Genes: 630527_._3_._peg_._256 or 630527_._3_._peg_._257

117. ADP:D-fructose-6-phosphate 1-phosphotransferase, EC 2.7.1.146
   ADP + D-fructose-6-phosphate <=> AMP + 2 H+ + D-fructose-1,6-bisphosphate  (cytosol)
   Genes: 630527_._3_._peg_._1363